Lactobacillus plantarum strain Nizo2263 (Tjmoutinho/Lactobacillus): beta-Alanine metabolism
Organism: Lactiplantibacillus plantarum
4 reactions and 4 genes.
The model file names no subsystems; reactions are grouped by the subsystem or pathway that their identifiers have in BiGG, VMH, KEGG or MetaCyc, so a group may be only a fragment of its pathway.

reaction | equation | compartment | EC | gene rule | PMID
N-Acetyl-beta-alanine amidohydrolase | H2O + N-Acetyl-beta-alanine ⇌ Acetate + beta-Alanine | cytosol | 3.5.1.21 | 1590_._237_._peg_._358 | -
3-aminopropanal:NAD+ oxidoreductase | NADH + 2 H+ + beta-Alanine ⇌ H2O + NAD + 3-Aminopropanal | cytosol | 1.2.1.-, 1.2.1.19, 1.2.1.3 | 1590_._237_._peg_._1456 | -
beta-alanyl-CoA ammonia-lyase (acryloyl-CoA-forming) | beta-Alanyl-CoA ⇌ NH3 + Acrylyl-CoA | cytosol | 4.3.1.6 | 1590_._237_._peg_._2078 | -
L-aspartate 1-carboxy-lyase (beta-alanine-forming) | L-Aspartate + H+ → CO2 + beta-Alanine | cytosol | 4.1.1.11, 4.1.1.15 | 1590_._237_._peg_._1210 | -